One subsystem of output_orthofinder_from_HS (PaulineGHG/aucomana), a genome-scale metabolic model of an organism or community that the file does not name: 3 reactions and 4 genes.

- chorismate ⇌ isochorismate in the cytosol. isochorismate synthase, entC, encoded by (LF82_1315) or (LF82_0565).
- H2O + isochorismate → pyruvate + (2S,3S)-2,3-dihydroxy-2,3-dihydrobenzoate in the cytosol. isochorismatase, encoded by LF82_0564.
- (2S,3S)-2,3-dihydroxy-2,3-dihydrobenzoate + NAD+ → 2,3-dihydroxybenzoate + NADH + H+ in the cytosol. 2,3-dihydro-2,3-dihydroxybenzoate dehydrogenase, encoded by LF82_0563.

Genes: LF82_0563, LF82_0564, LF82_1315, LF82_0565

Subsystem: 2,3-dihydroxybenzoate biosynthesis